# Amino sugar and nucleotide sugar metabolism - Rhodoferax sp. BAB1
KEGG pathway rhob00520
Organism: Rhodoferax sp. BAB1 (Prokaryotes > Bacteria > Betaproteobacteria > Rhodoferax)
The steps and any description are KEGG's general ones. This genome's genes are matched to them by orthology.
Class: Metabolism > Glycan biosynthesis and metabolism

## UDP-MurNAc biosynthesis, Fru-6P => UDP-MurNAc (module M00995, complete in this genome)
Step 1: D-Fructose 6-phosphate => D-Glucosamine 6-phosphate. L-Glutamine + D-Fructose 6-phosphate <=> L-Glutamate + D-Glucosamine 6-phosphate (R00768, EC 2.6.1.16). Catalysed by glutamine---fructose-6-phosphate transaminase (isomerizing): glmS (HTY51_00815).
Step 2: D-Glucosamine 6-phosphate <=> alpha-D-Glucosamine 1-phosphate. alpha-D-Glucosamine 1-phosphate <=> D-Glucosamine 6-phosphate (R02060, EC 5.4.2.10). Catalysed by phosphoglucosamine mutase: glmM (HTY51_05825).
Step 3: alpha-D-Glucosamine 1-phosphate => N-Acetyl-alpha-D-glucosamine 1-phosphate. Acetyl-CoA + alpha-D-Glucosamine 1-phosphate <=> CoA + N-Acetyl-alpha-D-glucosamine 1-phosphate (R05332, EC 2.3.1.157). Catalysed by bifunctional UDP-N-acetylglucosamine pyrophosphorylase / glucosamine-1-phosphate N-acetyltransferase: glmU (HTY51_00800).
Step 4: N-Acetyl-alpha-D-glucosamine 1-phosphate => UDP-N-acetyl-alpha-D-glucosamine. UTP + N-Acetyl-alpha-D-glucosamine 1-phosphate <=> Diphosphate + UDP-N-acetyl-alpha-D-glucosamine (R00416, EC 2.7.7.23). Catalysed by bifunctional UDP-N-acetylglucosamine pyrophosphorylase / glucosamine-1-phosphate N-acetyltransferase: glmU.
Step 5: UDP-N-acetyl-alpha-D-glucosamine => UDP-N-acetyl-3-(1-carboxyvinyl)-D-glucosamine. Phosphoenolpyruvate + UDP-N-acetyl-alpha-D-glucosamine <=> UDP-N-acetyl-3-(1-carboxyvinyl)-D-glucosamine + Orthophosphate (R00660, EC 2.5.1.7). Catalysed by UDP-N-acetylglucosamine 1-carboxyvinyltransferase: murA (HTY51_13520).
Step 6: UDP-N-acetyl-3-(1-carboxyvinyl)-D-glucosamine => UDP-N-acetylmuramate. UDP-N-acetylmuramate + NAD+ <=> UDP-N-acetyl-3-(1-carboxyvinyl)-D-glucosamine + NADH + H+ (R03191, EC 1.3.1.98). Catalysed by UDP-N-acetylmuramate dehydrogenase: murB (HTY51_11900). Alternatively: UDP-N-acetylmuramate + NADP+ <=> UDP-N-acetyl-3-(1-carboxyvinyl)-D-glucosamine + NADPH + H+ (R03192, EC 1.3.1.98). Catalysed by UDP-N-acetylmuramate dehydrogenase: murB.

## UDP-MurNAc biosynthesis, anhMurNAc => UDP-MurNAc (module M00996, complete in this genome)
Step 1: 1,6-Anhydro-N-acetyl-beta-muramate => N-Acetylmuramic acid 6-phosphate. ATP + 1,6-Anhydro-N-acetyl-beta-muramate + H2O <=> ADP + N-Acetylmuramic acid 6-phosphate (R12755, EC 2.7.1.170). Catalysed by anhydro-N-acetylmuramic acid kinase: HTY51_00395.
Step 2: N-Acetylmuramic acid 6-phosphate => N-Acetylmuramate. N-Acetylmuramic acid 6-phosphate + H2O <=> N-Acetylmuramate + Orthophosphate (R11785, EC 3.1.3.105). Catalysed by N-acetyl-D-muramate 6-phosphate phosphatase: HTY51_04785.
Step 3: N-Acetylmuramate => N-Acetylmuramic acid alpha-1-phosphate. N-Acetylmuramate + ATP <=> N-Acetylmuramic acid alpha-1-phosphate + ADP (R11024, EC 2.7.1.221). Catalysed by N-acetylmuramate 1-kinase: HTY51_16805.
Step 4: N-Acetylmuramic acid alpha-1-phosphate => UDP-N-acetylmuramate. N-Acetylmuramic acid alpha-1-phosphate + UTP <=> UDP-N-acetylmuramate + Diphosphate (R11025, EC 2.7.7.99). Catalysed by N-acetyl-alpha-D-muramate 1-phosphate uridylyltransferase: HTY51_16895.

## GDP-Man biosynthesis, Fru-6P => GDP-Man (module M01000, complete in this genome)
Step 1: D-Fructose 6-phosphate <=> D-Mannose 6-phosphate. D-Mannose 6-phosphate <=> D-Fructose 6-phosphate (R00772, EC 5.3.1.8). Catalysed by mannose-1-phosphate guanylyltransferase / mannose-6-phosphate isomerase: HTY51_14465.
Step 2: D-Mannose 6-phosphate <=> D-Mannose 1-phosphate (R01818, EC 5.4.2.8). Catalysed by phosphomannomutase: HTY51_02395.
Step 3: D-Mannose 1-phosphate <=> GDP-mannose. GTP + D-Mannose 1-phosphate <=> Diphosphate + GDP-mannose (R00885, EC 2.7.7.13). Catalysed by mannose-1-phosphate guanylyltransferase / mannose-6-phosphate isomerase: HTY51_14465.

## Further reactions
- D-Glucose 1-phosphate <=> UDP-glucose. UTP + D-Glucose 1-phosphate <=> Diphosphate + UDP-glucose (R00289, EC 2.7.7.9). Catalysed by UTP--glucose-1-phosphate uridylyltransferase: galU (HTY51_11495).
- UDP-glucose => UDP-glucuronate. UDP-glucose + H2O + 2 NAD+ <=> UDP-glucuronate + 2 NADH + 2 H+ (R00286, EC 1.1.1.22). Catalysed by UDPglucose 6-dehydrogenase: HTY51_05895.
- UDP-glucose <=> UDP-alpha-D-galactose (R00291, EC 5.1.3.2). Catalysed by UDP-glucose 4-epimerase: HTY51_10840.
- N-Acetyl-D-glucosamine => N-Acetyl-alpha-D-glucosamine 1-phosphate. N-Acetyl-D-glucosamine + ATP <=> N-Acetyl-alpha-D-glucosamine 1-phosphate + ADP (R08968, EC 2.7.1.162, 2.7.1.-). Catalysed by N-acetylmuramate 1-kinase: HTY51_16805.
- Chitobiose => N-Acetyl-D-glucosamine. Chitobiose + H2O <=> 2 N-Acetyl-D-glucosamine (R00022, EC 3.2.1.52). Catalysed by beta-N-acetylhexosaminidase: nagZ (HTY51_03515).
- alpha-D-Glucose 6-phosphate <=> beta-D-Fructose 6-phosphate (R02740, EC 5.3.1.9). Catalysed by glucose-6-phosphate isomerase: pgi (HTY51_13755).
- alpha-D-Glucose 6-phosphate <=> D-Fructose 6-phosphate (R13199, EC 5.3.1.9). Catalysed by glucose-6-phosphate isomerase: pgi.
- D-Glucose 1-phosphate <=> CDP-glucose. CTP + D-Glucose 1-phosphate <=> Diphosphate + CDP-glucose (R00956, EC 2.7.7.33). Catalysed by glucose-1-phosphate cytidylyltransferase: rfbF (HTY51_18355).
- D-Glucose 1-phosphate => dTDP-glucose. dTTP + D-Glucose 1-phosphate <=> Diphosphate + dTDP-glucose (R02328, EC 2.7.7.24). Catalysed by glucose-1-phosphate thymidylyltransferase: rfbA (HTY51_14475).
- D-Mannose => D-Mannose 6-phosphate. Protein N(pi)-phospho-L-histidine + D-Mannose <=> Protein histidine + D-Mannose 6-phosphate (R02630, EC 2.7.1.191). Catalysed by mannose PTS system EIIA component: HTY51_15485.

## Compounds on the reference map, across all species
UDP-glucose; D-Glucose; UDP-N-acetyl-alpha-D-glucosamine; UDP-alpha-D-galactose; D-Fructose 6-phosphate; D-Fructose; GDP-mannose; D-Glucose 1-phosphate; N-Acetyl-D-glucosamine; D-Mannose; UDP-glucuronate; D-Xylose; UDP-D-xylose; D-Glucuronate; UDP-N-acetyl-D-galactosamine; D-Arabinose; L-Arabinose; alpha-D-Glucose; D-Mannose 6-phosphate; GDP-L-fucose; D-Glucosamine; D-Galacturonate; D-Glucosamine 6-phosphate; N-Acetyl-D-glucosamine 6-phosphate; GDP-glucose; alpha-D-Galactose 1-phosphate; Chitin; ADP-glucose; CDP-glucose; UDP-D-galacturonate; D-Mannose 1-phosphate; N-Acetyl-D-mannosamine; alpha-D-Glucose 6-phosphate; Pectin; Chitosan; dTDP-glucose; UDP-L-arabinose; GDP-D-mannuronate; alpha-D-Galactose; L-Fucose; UDP-N-acetylmuramate; N-Acetyl-D-galactosamine; UDP-N-acetyl-D-mannosamine; UDP-apiose; Chitobiose; D-Galactosamine; GDP-L-galactose; 1,4-beta-D-Xylan; Arabinan; N-Acetylmuramate; L-Fucose 1-phosphate; UDP-alpha-D-galactofuranose; alpha-D-Xylose 1-phosphate; beta-L-Arabinose 1-phosphate; 1-Phospho-alpha-D-galacturonate; N-Acetyl-D-mannosamine 6-phosphate; N-Acetyl-alpha-D-glucosamine 1-phosphate; UDP-N-acetyl-3-(1-carboxyvinyl)-D-glucosamine; D-Glucuronate 1-phosphate; D-Glucosaminide; alpha-D-Glucosamine 1-phosphate; N-Acetyl-D-galactosamine 6-phosphate; D-Galactosamine 6-phosphate; UDP-6-sulfoquinovose; GDP-L-gulose; alpha-D-Arabinopyranose 1-phosphate; N-Acetylmuramic acid 6-phosphate; GDP-D-arabinopyranose; N-Acetyl-alpha-D-galactosamine 1-phosphate; UDP-L-arabinofuranose; 1,6-Anhydro-N-acetyl-beta-muramate; N-Acetylmuramic acid alpha-1-phosphate; alpha-D-Galactosamine 1-phosphate

## Modules complete in this genome
- UDP-GlcNAc biosynthesis, prokaryotes, Fru-6P => UDP-GlcNAc (M00909)
- UDP-MurNAc biosynthesis, Fru-6P => UDP-MurNAc (M00995)
- UDP-MurNAc biosynthesis, anhMurNAc => UDP-MurNAc (M00996)
- GDP-Man biosynthesis, Fru-6P => GDP-Man (M01000)

## Related pathways
- Glycolysis / Gluconeogenesis; Pentose and glucuronate interconversions; Fructose and mannose metabolism; Galactose metabolism; Ascorbate and aldarate metabolism; Starch and sucrose metabolism; Streptomycin biosynthesis; Polyketide sugar unit biosynthesis; Acarbose and validamycin biosynthesis; Lipopolysaccharide biosynthesis; Biosynthesis of various nucleotide sugars; Peptidoglycan biosynthesis
